Roseburia intestinalis L1 82 (maitevs/proyecto_redes): Nucleotide Metabolism
Organism: Roseburia intestinalis
3 reactions and 4 genes.
The model file names no subsystems; reactions are grouped by the subsystem or pathway that their identifiers have in BiGG, VMH, KEGG or MetaCyc, so a group may be only a fragment of its pathway.

- AMP + Triphosphate(5-) ⇌ ADP + Diphosphate in the cytosol. Adenylate kinase (Inorganic triphosphate) (EC 2.7.4.3), encoded by 536231.5.peg.2408.
- ATP-energy + Ammonium + UTP → ADP + CTP + 2 H+ + phosphate in the cytosol. CTP Synthase (NH3) (EC 6.3.4.2), encoded by 536231.5.peg.3923 and 536231.5.peg.3924.
- 5-amino-1-(5-phospho-D-ribosyl)imidazole + ATP-energy + Bicarbonate → 5-amino-1-(5-phospho-D-ribosyl)imidazole-4-carboxylate + ADP + H+ + phosphate in the cytosol. Phosphoribosylaminoimidazole carboxylase, encoded by 536231.5.403_9.peg.

Genes: 536231.5.peg.2408, 536231.5.peg.3923, 536231.5.peg.3924, 536231.5.403_9.peg